# Valine, leucine and isoleucine degradation - Nonlabens sp. MIC269
KEGG pathway nom00280
Organism: Nonlabens sp. MIC269 (Prokaryotes > Bacteria > Bacteroidota > Nonlabens)
Genes are placed on KEGG's reference pathway by orthology. The organism may not use every step.
Class: Metabolism > Amino acid metabolism

Propanoyl-CoA metabolism, propanoyl-CoA => succinyl-CoA (module M00741, partly present)
1. Propanoyl-CoA => (S)-Methylmalonyl-CoA. Reaction R01859. No gene is listed for this step.
2. (S)-Methylmalonyl-CoA <=> (R)-Methylmalonyl-CoA. (R)-Methylmalonyl-CoA <=> (S)-Methylmalonyl-CoA (R02765, EC 5.1.99.1). Catalysed by methylmalonyl-CoA/ethylmalonyl-CoA epimerase: AAT17_07230.
3. (R)-Methylmalonyl-CoA <=> Succinyl-CoA (R00833, EC 5.4.99.2). Catalysed by methylmalonyl-CoA mutase: AAT17_00675, AAT17_00680.

Further reactions
  L-Leucine <=> 4-Methyl-2-oxopentanoate. L-Leucine + 2-Oxoglutarate <=> 4-Methyl-2-oxopentanoate + L-Glutamate (R01090, EC 2.6.1.42). Catalysed by branched-chain amino acid aminotransferase: AAT17_00850, AAT17_01640.
  4-Methyl-2-oxopentanoate + Thiamin diphosphate => 3-Methyl-1-hydroxybutyl-ThPP. 4-Methyl-2-oxopentanoate + Thiamin diphosphate <=> 3-Methyl-1-hydroxybutyl-ThPP + CO2 (R07601, EC 1.2.4.4). Catalysed by 2-oxoisovalerate dehydrogenase E1 component: AAT17_01025, AAT17_10560.
  3-Methyl-1-hydroxybutyl-ThPP + Enzyme N6-(lipoyl)lysine <=> [Dihydrolipoyllysine-residue (2-methylpropanoyl)transferase] S-(3-methylbutanoyl)dihydrolipoyllysine + Thiamin diphosphate (R07602, EC 1.2.4.4). Catalysed by 2-oxoisovalerate dehydrogenase E1 component: AAT17_01025, AAT17_10560.
  Enzyme N6-(dihydrolipoyl)lysine => Enzyme N6-(lipoyl)lysine. Enzyme N6-(dihydrolipoyl)lysine + NAD+ <=> Enzyme N6-(lipoyl)lysine + NADH + H+ (R07618, EC 1.8.1.4). Catalysed by dihydrolipoyl dehydrogenase: AAT17_02005, AAT17_10295.
  3-Methylcrotonyl-CoA => 3-Methylglutaconyl-CoA. ATP + 3-Methylcrotonyl-CoA + HCO3- <=> ADP + Orthophosphate + 3-Methylglutaconyl-CoA (R04138, EC 6.4.1.4). Catalysed by 3-methylcrotonyl-CoA carboxylase beta subunit: AAT17_10545.
  (S)-3-Hydroxy-3-methylglutaryl-CoA => Acetoacetate. (S)-3-Hydroxy-3-methylglutaryl-CoA <=> Acetyl-CoA + Acetoacetate (R01360, EC 4.1.3.4). Catalysed by hydroxymethylglutaryl-CoA lyase: AAT17_10315.
  L-Leucine <=> 4-Methyl-2-oxopentanoate. L-Leucine + H2O + NAD+ <=> 4-Methyl-2-oxopentanoate + Ammonia + NADH + H+ (R01088, EC 1.4.1.9). Catalysed by leucine dehydrogenase: AAT17_10045.
  3-Methyl-2-oxobutanoic acid + Thiamin diphosphate => 2-Methyl-1-hydroxypropyl-ThPP. 3-Methyl-2-oxobutanoic acid + Thiamin diphosphate <=> 2-Methyl-1-hydroxypropyl-ThPP + CO2 (R07599, EC 1.2.4.4). Catalysed by 2-oxoisovalerate dehydrogenase E1 component: AAT17_01025, AAT17_10560.
  2-Methyl-1-hydroxypropyl-ThPP + Enzyme N6-(lipoyl)lysine <=> [Dihydrolipoyllysine-residue (2-methylpropanoyl)transferase] S-(2-methylpropanoyl)dihydrolipoyllysine + Thiamin diphosphate (R07600, EC 1.2.4.4). Catalysed by 2-oxoisovalerate dehydrogenase E1 component: AAT17_01025, AAT17_10560.
  (S)-3-Methyl-2-oxopentanoic acid + Thiamin diphosphate => 2-Methyl-1-hydroxybutyl-ThPP. (S)-3-Methyl-2-oxopentanoic acid + Thiamin diphosphate <=> 2-Methyl-1-hydroxybutyl-ThPP + CO2 (R07603, EC 1.2.4.4). Catalysed by 2-oxoisovalerate dehydrogenase E1 component: AAT17_01025, AAT17_10560.
  Enzyme N6-(lipoyl)lysine + 2-Methyl-1-hydroxybutyl-ThPP => [Dihydrolipoyllysine-residue (2-methylpropanoyl)transferase] S-(2-methylbutanoyl)dihydrolipoyllysine + Thiamin diphosphate. 2-Methyl-1-hydroxybutyl-ThPP + Enzyme N6-(lipoyl)lysine <=> [Dihydrolipoyllysine-residue (2-methylpropanoyl)transferase] S-(2-methylbutanoyl)dihydrolipoyllysine + Thiamin diphosphate (R07604, EC 1.2.4.4). Catalysed by 2-oxoisovalerate dehydrogenase E1 component: AAT17_01025, AAT17_10560.
  2-Methylacetoacetyl-CoA => Propanoyl-CoA + Acetyl-CoA. Propanoyl-CoA + Acetyl-CoA <=> CoA + 2-Methylacetoacetyl-CoA (R00927, EC 2.3.1.16). Catalysed by acetyl-CoA acyltransferase: AAT17_02555.
  Acetyl-CoA <=> Acetoacetyl-CoA. 2 Acetyl-CoA <=> CoA + Acetoacetyl-CoA (R00238, EC 2.3.1.16, 2.3.1.9). Catalysed by acetyl-CoA C-acetyltransferase: AAT17_12430; acetyl-CoA acyltransferase: AAT17_02555.
  (S)-Methylmalonate semialdehyde => Methylmalonate. (S)-Methylmalonate semialdehyde + NAD+ + H2O <=> Methylmalonate + NADH + H+ (R03869, EC 1.2.1.3). Catalysed by aldehyde dehydrogenase (NAD+): AAT17_00485, AAT17_04780.
  Acetoacetate <=> Acetoacetyl-CoA. Succinyl-CoA + Acetoacetate <=> Succinate + Acetoacetyl-CoA (R00410, EC 2.8.3.5). Catalysed by 3-oxoacid CoA-transferase subunit A: AAT17_07405; 3-oxoacid CoA-transferase subunit B: AAT17_06845.
  L-Valine <=> 3-Methyl-2-oxobutanoic acid. L-Valine + 2-Oxoglutarate <=> 3-Methyl-2-oxobutanoic acid + L-Glutamate (R01214, EC 2.6.1.42). Catalysed by branched-chain amino acid aminotransferase: AAT17_00850, AAT17_01640.
  L-Valine <=> 3-Methyl-2-oxobutanoic acid. L-Valine + H2O + NAD+ <=> 3-Methyl-2-oxobutanoic acid + Ammonia + NADH + H+ (R01434, EC 1.4.1.9). Catalysed by leucine dehydrogenase: AAT17_10045.
  L-Isoleucine <=> (S)-3-Methyl-2-oxopentanoic acid. L-Isoleucine + 2-Oxoglutarate <=> (S)-3-Methyl-2-oxopentanoic acid + L-Glutamate (R02199, EC 2.6.1.42). Catalysed by branched-chain amino acid aminotransferase: AAT17_00850, AAT17_01640.
